Glycerophospholipid metabolism in an organism or community that the file does not name
Subsystem of SRR9205708.asm1 (Gibbons-Lab/2021_microbiome_course_data), a genome-scale metabolic model of an organism or community that the file does not name. It holds 106 reactions and 17 genes.
The model file names no subsystems; reactions are grouped by the subsystem or pathway that their identifiers have in BiGG, VMH, KEGG or MetaCyc, so a group may be only a fragment of its pathway.

1. 2-acyl-glycerophospho-ethanolamine acyltransferase (n-C14:0) (2AGPEAT140)
   2-Acyl-sn-glycero-3-phosphoethanolamine (n-C14:0) + ATP + Tetradecanoate (n-C14:0) → AMP + Phosphatidylethanolamine (ditetradecanoyl, n-C14:0) + Diphosphate  (cytosol)
   Genes: k141_156_39 or k141_76_5
   MetaNetX MNXR94758

2. 2-acyl-glycerophospho-ethanolamine acyltransferase (n-C16:0) (2AGPEAT160), EC 2.3.1.40
   2-Acyl-sn-glycero-3-phosphoethanolamine (n-C16:0) + ATP + Hexadecanoate (n-C16:0) → AMP + Phosphatidylethanolamine (dihexadecanoyl, n-C16:0) + Diphosphate  (cytosol)
   Genes: k141_156_39 or k141_76_5
   MetaNetX MNXR94760

3. 2-acyl-glycerophospho-ethanolamine acyltransferase (n-C18:0) (2AGPEAT180), EC 2.3.1.40
   2-Acyl-sn-glycero-3-phosphoethanolamine (n-C18:0) + ATP + Octadecanoate (n-C18:0) → AMP + Phosphatidylethanolamine (dioctadecanoyl, n-C18:0) + Diphosphate  (cytosol)
   Genes: k141_156_39 or k141_76_5
   MetaNetX MNXR94762

4. 2-acyl-glycerophospho-ethanolamine acyltransferase (n-C18:1) (2AGPEAT181)
   2-Acyl-sn-glycero-3-phosphoethanolamine (n-C18:1) + ATP + Octadecenoate (n-C18:1) → AMP + Phosphatidylethanolamine (dioctadec-11-enoyl, n-C18:1) + Diphosphate  (cytosol)
   Genes: k141_156_39 or k141_76_5
   MetaNetX MNXR94763

5. 2-acyl-glycerophospho-glycerol acyltransferase (n-C18:1) (2AGPGAT181)
   2-Acyl-sn-glycero-3-phosphoglycerol (n-C18:1) + ATP + Octadecenoate (n-C18:1) → AMP + Phosphatidylglycerol (dioctadec-11-enoyl, n-C18:1) + Diphosphate  (cytosol)
   Genes: k141_156_39 or k141_76_5
   MetaNetX MNXR94777

6. Acyl-(acyl carrier protein):phosphate acyltransferase (C12:0) (ACPPAT120)
   Dodecanoyl-ACP (n-C12:0ACP) + H+ + Phosphate → Acyl carrier protein + Dodecanoly-phosphate (n-C12:0)  (cytosol)
   Genes: k141_148_11
   MetaNetX MNXR95395

7. Acyl-phosphate:glycerol-3-phosphate acyltransferase (C12:0) (APG3PAT120)
   Dodecanoly-phosphate (n-C12:0) + Glycerol 3-phosphate → 1-dodecanoyl-sn-glycerol 3-phosphate + H+ + Phosphate  (cytosol)
   MetaNetX MNXR95869

8. 1-tetradecanoyl-sn-glycerol 3-phosphate O-acyltransferase (n-C12:0) (AGPAT120), EC 2.3.1.51
   1-dodecanoyl-sn-glycerol 3-phosphate + Dodecanoyl-ACP (n-C12:0ACP) → Acyl carrier protein + 1,2-didodecanoyl-sn-glycerol 3-phosphate  (cytosol)
   Genes: k141_30_56
   MetaNetX MNXR95558

9. CDP-diacylglycerol synthetase (n-C12:0) (DASYN120), EC 2.7.7.41
   CTP + H+ + 1,2-didodecanoyl-sn-glycerol 3-phosphate → CDP-1,2-didodecanoylglycerol + Diphosphate  (cytosol)
   Genes: k141_117_13
   MetaNetX MNXR97154

10. Phosphatidylglycerol synthase (n-C12:0) (PGSA120), EC 2.7.8.5
   CDP-1,2-didodecanoylglycerol + Glycerol 3-phosphate → CMP + H+ + Phosphatidylglycerophosphate (didodecanoyl, n-C12:0)  (cytosol)
   MetaNetX MNXR102589

11. Phosphatidylglycerol phosphate phosphatase (n-C14:0) (PGPP120), EC 3.1.3.27
   H2O + Phosphatidylglycerophosphate (didodecanoyl, n-C12:0) → Phosphatidylglycerol (didodecanoyl, n-C12:0) + Phosphate  (cytosol)
   Genes: k141_42_24
   MetaNetX MNXR102560

12. Phosphatidylserine syntase (n-C12:0) (PSSA120), EC 2.7.8.8
   CDP-1,2-didodecanoylglycerol + L-Serine → CMP + H+ + Phosphatidylserine (didodecanoyl, n-C12:0)  (cytosol)
   Genes: k141_117_56 or k141_42_26
   MetaNetX MNXR103266

13. Phosphatidylserine decarboxylase (n-C12:0) (PSD120), EC 4.1.1.65
   H+ + Phosphatidylserine (didodecanoyl, n-C12:0) → CO2 + Phosphatidylethanolamine (didodecanoyl, n-C12:0)  (cytosol)
   Genes: k141_117_55
   MetaNetX MNXR103229

14. Acyl-(acyl carrier protein):phosphate acyltransferase (C14:1) (ACPPAT141)
   H+ + Phosphate + Cis-tetradec-7-enoyl-[acyl-carrier protein] (n-C14:1) → Acyl carrier protein + Tetradecanoyl-phosphate (n-C14:1)  (cytosol)
   Genes: k141_148_11
   MetaNetX MNXR95397

15. Acylphosphatase (C14:1) (APH141)
   H2O + Tetradecanoyl-phosphate (n-C14:1) → 2 H+ + Phosphate + Tetradecenoate (n-C14:1)  (cytosol)
   MetaNetX MNXR95878

16. 2-acyl-glycerophospho-ethanolamine acyltransferase (n-C14:1) (2AGPEAT141)
   2-Acyl-sn-glycero-3-phosphoethanolamine (n-C14:1) + ATP + Tetradecenoate (n-C14:1) → AMP + Phosphatidylethanolamine (ditetradec-7-enoyl, n-C14:1) + Diphosphate  (cytosol)
   Genes: k141_156_39 or k141_76_5
   MetaNetX MNXR94759

17. 2-acyl-glycerophospho-glycerol acyltransferase (n-C14:1) (2AGPGAT141)
   2-Acyl-sn-glycero-3-phosphoglycerol (n-C14:1) + ATP + Tetradecenoate (n-C14:1) → AMP + Phosphatidylglycerol (ditetradec-7-enoyl, n-C14:1) + Diphosphate  (cytosol)
   Genes: k141_156_39 or k141_76_5
   MetaNetX MNXR94773

18. Acyl-(acyl carrier protein):phosphate acyltransferase (C16:1) (ACPPAT161)
   H+ + Cis-hexadec-9-enoyl-[acyl-carrier protein] (n-C16:1) + Phosphate → Acyl carrier protein + Hexadecanoyl-phosphate (n-C16:1)  (cytosol)
   Genes: k141_148_11
   MetaNetX MNXR95399

19. Acylphosphatase (C16:1) (APH161)
   H2O + Hexadecanoyl-phosphate (n-C16:1) → 2 H+ + Hexadecenoate (n-C16:1) + Phosphate  (cytosol)
   MetaNetX MNXR95880

20. 2-acyl-glycerophospho-ethanolamine acyltransferase (n-C16:1) (2AGPEAT161)
   2-Acyl-sn-glycero-3-phosphoethanolamine (n-C16:1) + ATP + Hexadecenoate (n-C16:1) → AMP + Phosphatidylethanolamine (dihexadec-9enoyl, n-C16:1) + Diphosphate  (cytosol)
   Genes: k141_156_39 or k141_76_5
   MetaNetX MNXR94761

21. 2-acyl-glycerophospho-glycerol acyltransferase (n-C16:1) (2AGPGAT161)
   2-Acyl-sn-glycero-3-phosphoglycerol (n-C16:1) + ATP + Hexadecenoate (n-C16:1) → AMP + Phosphatidylglycerol (dihexadec-9-enoyl, n-C16:1) + Diphosphate  (cytosol)
   Genes: k141_156_39 or k141_76_5
   MetaNetX MNXR94775

22. Diacylglycerol kinase (n-C12:0) (DAGK120)
   1,2-Diacyl-sn-glycerol (didodecanoyl, n-C12:0) + ATP → ADP + H+ + 1,2-didodecanoyl-sn-glycerol 3-phosphate  (cytosol)
   Genes: k141_76_18 or k141_99_174
   MetaNetX MNXR97091

23. Diacylglycerol kinase (n-C14:0) (DAGK140)
   1,2-Diacyl-sn-glycerol (ditetradecanoyl, n-C14:0) + ATP → ADP + H+ + 1,2-ditetradecanoyl-sn-glycerol 3-phosphate  (cytosol)
   Genes: k141_76_18 or k141_99_174
   MetaNetX MNXR97092

24. CDP-diacylglycerol synthetase (n-C14:0) (DASYN140), EC 2.7.7.41
   CTP + H+ + 1,2-ditetradecanoyl-sn-glycerol 3-phosphate → CDP-1,2-ditetradecanoylglycerol + Diphosphate  (cytosol)
   Genes: k141_117_13
   MetaNetX MNXR97155

25. Phosphatidylglycerol synthase (n-C14:0) (PGSA140)
   CDP-1,2-ditetradecanoylglycerol + Glycerol 3-phosphate → CMP + H+ + Phosphatidylglycerophosphate (ditetradecanoyl, n-C14:0)  (cytosol)
   MetaNetX MNXR102590

26. Phosphatidylglycerol phosphate phosphatase (n-C14:0) (PGPP140)
   H2O + Phosphatidylglycerophosphate (ditetradecanoyl, n-C14:0) → Phosphatidylglycerol (ditetradecanoyl, n-C14:0) + Phosphate  (cytosol)
   Genes: k141_42_24
   MetaNetX MNXR102561

27. Diacylglycerol kinase (n-C14:1) (DAGK141)
   1,2-Diacyl-sn-glycerol (ditetradec-7-enoyl, n-C14:1) + ATP → ADP + H+ + 1,2-ditetradec-7-enoyl-sn-glycerol 3-phosphate  (cytosol)
   Genes: k141_76_18
   MetaNetX MNXR97093

28. CDP-diacylglycerol synthetase (n-C14:1) (DASYN141), EC 2.7.7.41
   CTP + H+ + 1,2-ditetradec-7-enoyl-sn-glycerol 3-phosphate → CDP-1,2-ditetradec-7-enoylglycerol + Diphosphate  (cytosol)
   Genes: k141_117_13
   MetaNetX MNXR97156

29. Phosphatidylglycerol synthase (n-C14:1) (PGSA141)
   CDP-1,2-ditetradec-7-enoylglycerol + Glycerol 3-phosphate → CMP + H+ + Phosphatidylglycerophosphate (ditetradec-7-enoyl, n-C14:1)  (cytosol)
   MetaNetX MNXR102591

30. Phosphatidylglycerol phosphate phosphatase (n-C14:1) (PGPP141)
   H2O + Phosphatidylglycerophosphate (ditetradec-7-enoyl, n-C14:1) → Phosphatidylglycerol (ditetradec-7-enoyl, n-C14:1) + Phosphate  (cytosol)
   Genes: k141_42_24
   MetaNetX MNXR102562

31. Phosphatidylserine syntase (n-C14:1) (PSSA141)
   CDP-1,2-ditetradec-7-enoylglycerol + L-Serine → CMP + H+ + Phosphatidylserine (ditetradec-7-enoyl, n-C14:1)  (cytosol)
   Genes: k141_117_56 or k141_42_26
   MetaNetX MNXR103268

32. Phosphatidylserine decarboxylase (n-C14:1) (PSD141)
   H+ + Phosphatidylserine (ditetradec-7-enoyl, n-C14:1) → CO2 + Phosphatidylethanolamine (ditetradec-7-enoyl, n-C14:1)  (cytosol)
   Genes: k141_117_55
   MetaNetX MNXR103231

33. Diacylglycerol kinase (n-C16:0) (DAGK160), EC 2.7.1.107
   1,2-Diacyl-sn-glycerol (dihexadecanoyl, n-C16:0) + ATP → ADP + H+ + 1,2-dihexadecanoyl-sn-glycerol 3-phosphate  (cytosol)
   Genes: k141_76_18 or k141_99_174
   MetaNetX MNXR97094

34. CDP-diacylglycerol synthetase (n-C16:0) (DASYN160), EC 2.7.7.41
   CTP + H+ + 1,2-dihexadecanoyl-sn-glycerol 3-phosphate → CDP-1,2-dihexadecanoylglycerol + Diphosphate  (cytosol)
   Genes: k141_117_13
   MetaNetX MNXR97157

35. Phosphatidylglycerol synthase (n-C16:0) (PGSA160), EC 2.7.8.5
   CDP-1,2-dihexadecanoylglycerol + Glycerol 3-phosphate → CMP + H+ + Phosphatidylglycerophosphate (dihexadecanoyl, n-C16:0)  (cytosol)
   Genes: k141_42_26
   MetaNetX MNXR102592

36. Phosphatidylglycerol phosphate phosphatase (n-C16:0) (PGPP160), EC 3.1.3.27
   H2O + Phosphatidylglycerophosphate (dihexadecanoyl, n-C16:0) → Phosphatidylglycerol (dihexadecanoyl, n-C16:0) + Phosphate  (cytosol)
   Genes: k141_42_24 or k141_99_174
   MetaNetX MNXR102563

37. Cardiolipin synthase (n-C16:0) (CLPNS160)
   2 Phosphatidylglycerol (dihexadecanoyl, n-C16:0) ⇌ Cardiolipin (tetrahexadecanoyl, n-C16:0) + Glycerol  (cytosol)
   Genes: k141_117_31
   MetaNetX MNXR96784

38. Diacylglycerol kinase (n-C16:1) (DAGK161)
   1,2-Diacyl-sn-glycerol (dihexadec-9-enoyl, n-C16:1) + ATP → ADP + H+ + 1,2-dihexadec-9-enoyl-sn-glycerol 3-phosphate  (cytosol)
   Genes: k141_76_18 or k141_99_174
   MetaNetX MNXR97097

39. CDP-diacylglycerol synthetase (n-C16:1) (DASYN161), EC 2.7.7.41
   CTP + H+ + 1,2-dihexadec-9-enoyl-sn-glycerol 3-phosphate → CDP-1,2-dihexadec-9-enoylglycerol + Diphosphate  (cytosol)
   Genes: k141_117_13
   MetaNetX MNXR97159

40. Phosphatidylglycerol synthase (n-C16:1) (PGSA161), EC 2.7.8.5
   CDP-1,2-dihexadec-9-enoylglycerol + Glycerol 3-phosphate → CMP + H+ + Phosphatidylglycerophosphate (dihexadec-9-enoyl, n-C16:1)  (cytosol)
   MetaNetX MNXR102594

41. Phosphatidylglycerol phosphate phosphatase (n-C16:1) (PGPP161), EC 3.1.3.27
   H2O + Phosphatidylglycerophosphate (dihexadec-9-enoyl, n-C16:1) → Phosphatidylglycerol (dihexadec-9-enoyl, n-C16:1) + Phosphate  (cytosol)
   Genes: k141_42_24
   MetaNetX MNXR102565

42. Phosphatidylserine syntase (n-C16:1) (PSSA161), EC 2.7.8.8
   CDP-1,2-dihexadec-9-enoylglycerol + L-Serine → CMP + H+ + Phosphatidylserine (dihexadec-9-enoyl, n-C16:1)  (cytosol)
   Genes: k141_117_56 or k141_42_26
   MetaNetX MNXR103270

43. Phosphatidylserine decarboxylase (n-C16:1) (PSD161), EC 4.1.1.65
   H+ + Phosphatidylserine (dihexadec-9-enoyl, n-C16:1) → CO2 + Phosphatidylethanolamine (dihexadec-9enoyl, n-C16:1)  (cytosol)
   Genes: k141_117_55
   MetaNetX MNXR103233

44. Diacylglycerol kinase (n-C18:0) (DAGK180)
   1,2-Diacyl-sn-glycerol (dioctadecanoyl, n-C18:0) + ATP → ADP + H+ + 1,2-dioctadecanoyl-sn-glycerol 3-phosphate  (cytosol)
   Genes: k141_76_18 or k141_99_174
   MetaNetX MNXR97098

45. CDP-diacylglycerol synthetase (n-C18:0) (DASYN180), EC 2.7.7.41
   CTP + H+ + 1,2-dioctadecanoyl-sn-glycerol 3-phosphate → CDP-1,2-dioctadecanoylglycerol + Diphosphate  (cytosol)
   Genes: k141_117_13
   MetaNetX MNXR97160

46. Phosphatidylglycerol synthase (n-C18:0) (PGSA180), EC 2.7.8.5
   CDP-1,2-dioctadecanoylglycerol + Glycerol 3-phosphate → CMP + H+ + Phosphatidylglycerophosphate (dioctadecanoyl, n-C18:0)  (cytosol)
   MetaNetX MNXR102595

47. Phosphatidylglycerol phosphate phosphatase (n-C18:0) (PGPP180), EC 3.1.3.27
   H2O + Phosphatidylglycerophosphate (dioctadecanoyl, n-C18:0) → Phosphatidylglycerol (dioctadecanoyl, n-C18:0) + Phosphate  (cytosol)
   Genes: k141_42_24
   MetaNetX MNXR102566

48. Diacylglycerol kinase (n-C18:1) (DAGK181)
   1,2-Diacyl-sn-glycerol (dioctadec-11-enoyl, n-C18:1) + ATP → ADP + H+ + 1,2-dioctadec-11-enoyl-sn-glycerol 3-phosphate  (cytosol)
   Genes: k141_76_18 or k141_99_174
   MetaNetX MNXR97100

49. CDP-diacylglycerol synthetase (n-C18:1) (DASYN181), EC 2.7.7.41
   CTP + H+ + 1,2-dioctadec-11-enoyl-sn-glycerol 3-phosphate → CDP-1,2-dioctadec-11-enoylglycerol + Diphosphate  (cytosol)
   Genes: k141_117_13
   MetaNetX MNXR97161

50. Phosphatidylglycerol synthase (n-C18:1) (PGSA181), EC 2.7.8.5
   CDP-1,2-dioctadec-11-enoylglycerol + Glycerol 3-phosphate → CMP + H+ + Phosphatidylglycerophosphate (dioctadec-11-enoyl, n-C18:1)  (cytosol)
   MetaNetX MNXR102596

51. Phosphatidylglycerol phosphate phosphatase (n-C18:1) (PGPP181), EC 3.1.3.27
   H2O + Phosphatidylglycerophosphate (dioctadec-11-enoyl, n-C18:1) → Phosphatidylglycerol (dioctadec-11-enoyl, n-C18:1) + Phosphate  (cytosol)
   Genes: k141_42_24
   MetaNetX MNXR102567

52. Lysophospholipase L2 (2-acylglycerophosphoethanolamine, n-C14:1) (LPLIPAL2E141)
   2-Acyl-sn-glycero-3-phosphoethanolamine (n-C14:1) + H2O → Sn-Glycero-3-phosphoethanolamine + H+ + Tetradecenoate (n-C14:1)  (cytosol)
   MetaNetX MNXR101185

53. Glycerophosphodiester phosphodiesterase (Glycerophosphoethanolamine) (GPDDA2), EC 3.1.4.2, 3.1.4.46
   Sn-Glycero-3-phosphoethanolamine + H2O → Ethanolamine + Glycerol 3-phosphate + H+  (cytosol)
   Genes: k141_107_18 or k141_123_15
   Rhea 29319, 29320; KEGG R01470; MetaNetX MNXR100411

54. Glycerol-3-phosphate acyltransferase (C12:0) (G3PAT120), EC 2.3.1.15
   Dodecanoyl-ACP (n-C12:0ACP) + Glycerol 3-phosphate → 1-dodecanoyl-sn-glycerol 3-phosphate + Acyl carrier protein  (cytosol)
   Genes: k141_148_11
   MetaNetX MNXR99854

55. Glycerol-3-phosphate acyltransferase (C14:1) (G3PAT141), EC 2.3.1.15
   Glycerol 3-phosphate + Cis-tetradec-7-enoyl-[acyl-carrier protein] (n-C14:1) → 1-tetradec-7-enoyl-sn-glycerol 3-phosphate + Acyl carrier protein  (cytosol)
   Genes: k141_148_11
   MetaNetX MNXR99856

56. 1-tetradec-7-enoyl-sn-glycerol 3-phosphate O-acyltransferase (n-C14:1) (AGPAT141), EC 2.3.1.51
   1-tetradec-7-enoyl-sn-glycerol 3-phosphate + Cis-tetradec-7-enoyl-[acyl-carrier protein] (n-C14:1) → Acyl carrier protein + 1,2-ditetradec-7-enoyl-sn-glycerol 3-phosphate  (cytosol)
   Genes: k141_30_56
   MetaNetX MNXR95560

57. Glycerol-3-phosphate acyltransferase (C16:1) (G3PAT161), EC 2.3.1.15
   Glycerol 3-phosphate + Cis-hexadec-9-enoyl-[acyl-carrier protein] (n-C16:1) → 1-hexadec-9-enoyl-sn-glycerol 3-phosphate + Acyl carrier protein  (cytosol)
   Genes: k141_148_11
   MetaNetX MNXR99859

58. 1-hexadec-7-enoyl-sn-glycerol 3-phosphate O-acyltransferase (n-C16:1) (AGPAT161), EC 2.3.1.51
   1-hexadec-9-enoyl-sn-glycerol 3-phosphate + Cis-hexadec-9-enoyl-[acyl-carrier protein] (n-C16:1) → Acyl carrier protein + 1,2-dihexadec-9-enoyl-sn-glycerol 3-phosphate  (cytosol)
   Genes: k141_30_56
   MetaNetX MNXR95564

59. Glycerol 3 phosphate dehydrogenase  NAD (G3PD1ir), EC 1.1.1.8, 1.1.1.94
   Dihydroxyacetone phosphate + H+ + NADH ⇌ Glycerol 3-phosphate + NAD+  (cytosol)
   Genes: k141_156_66
   Rhea 11092, 11093; KEGG R00842; MetaNetX MNXR99876

60. Glycerol 3 phosphate dehydrogenase  menaquinone 7 (G3PD4)
   Glycerol 3-phosphate + Menaquinone 7 → Dihydroxyacetone phosphate + Menaquinol 7  (cytosol)
   Genes: k141_123_2
   MetaNetX MNXR99879

61. Lysophospholipase L2 (2-acylglycerophosphoethanolamine, n-C16:1) (LPLIPAL2E161)
   2-Acyl-sn-glycero-3-phosphoethanolamine (n-C16:1) + H2O → Sn-Glycero-3-phosphoethanolamine + H+ + Hexadecenoate (n-C16:1)  (cytosol)
   MetaNetX MNXR101187

62. Lysophospholipase L2 (2-acylglycerophosphoglycerol, n-C12:0) (LPLIPAL2G120)
   2-Acyl-sn-glycero-3-phosphoglycerol (n-C12:0) + H2O → Dodecanoate (n-C12:0) + Glycerophosphoglycerol + H+  (cytosol)
   MetaNetX MNXR101190

63. 2-acyl-glycerophospho-ethanolamine acyltransferase (n-C12:0) (2AGPEAT120)
   2-Acyl-sn-glycero-3-phosphoethanolamine (n-C12:0) + ATP + Dodecanoate (n-C12:0) → AMP + Phosphatidylethanolamine (didodecanoyl, n-C12:0) + Diphosphate  (cytosol)
   Genes: k141_156_39 or k141_76_5
   MetaNetX MNXR94757

64. 2-acyl-glycerophospho-glycerol acyltransferase (n-C12:0) (2AGPGAT120)
   2-Acyl-sn-glycero-3-phosphoglycerol (n-C12:0) + ATP + Dodecanoate (n-C12:0) → AMP + Phosphatidylglycerol (didodecanoyl, n-C12:0) + Diphosphate  (cytosol)
   Genes: k141_156_39 or k141_76_5
   MetaNetX MNXR94771

65. Glycerophosphodiester phosphodiesterase (Glycerophosphoglycerol) (GPDDA4), EC 3.1.4.46
   Glycerophosphoglycerol + H2O → Glycerol 3-phosphate + Glycerol + H+  (cytosol)
   Genes: k141_123_15
   MetaNetX MNXR100413

66. Phosphatidylglycerol phosphate phosphatase (periplasm, n-C14:0) (PGPP120pp), EC 3.1.3.27
   H2O + Phosphatidylglycerophosphate (didodecanoyl, n-C12:0) → Phosphatidylglycerol (didodecanoyl, n-C12:0) + Phosphate  (periplasm)
   Genes: k141_42_24
   MetaNetX MNXR102560

67. Cardiolipin synthase (periplasmic, n-C12:0) (CLPNS120pp)
   2 Phosphatidylglycerol (didodecanoyl, n-C12:0) ⇌ Cardiolipin (tetradodecanoyl, n-C12:0) + Glycerol  (periplasm)
   Genes: k141_117_31 or k141_45_24
   MetaNetX MNXR96781

68. Cardiolipin hydrolase (periplasm, n-C12:0) (CLPNH120pp)
   Cardiolipin (tetradodecanoyl, n-C12:0) + H2O → H+ + 1,2-didodecanoyl-sn-glycerol 3-phosphate + Phosphatidylglycerol (didodecanoyl, n-C12:0)  (periplasm)
   MetaNetX MNXR96774

69. Phosphatidate phosphatase (periplasmic, n-C12:0) (PAPA120pp)
   H2O + 1,2-didodecanoyl-sn-glycerol 3-phosphate → 1,2-Diacyl-sn-glycerol (didodecanoyl, n-C12:0) + Phosphate  (periplasm)
   MetaNetX MNXR102347

70. Phospholipase A1 (phosphatidylglycerol, n-C12:0) (periplasm) (PLIPA1G120pp)
   H2O + Phosphatidylglycerol (didodecanoyl, n-C12:0) → 2-Acyl-sn-glycero-3-phosphoglycerol (n-C12:0) + Dodecanoate (n-C12:0) + H+  (periplasm)
   MetaNetX MNXR102981

71. Cardiolipin synthase (periplasmic, n-C14:0) (CLPNS140pp)
   2 Phosphatidylglycerol (ditetradecanoyl, n-C14:0) ⇌ Cardiolipin (tetratetradecanoyl, n-C14:0) + Glycerol  (periplasm)
   Genes: k141_117_31 or k141_45_24
   MetaNetX MNXR96782

72. Cardiolipin hydrolase (periplasm, n-C14:0) (CLPNH140pp)
   Cardiolipin (tetratetradecanoyl, n-C14:0) + H2O → H+ + 1,2-ditetradecanoyl-sn-glycerol 3-phosphate + Phosphatidylglycerol (ditetradecanoyl, n-C14:0)  (periplasm)
   MetaNetX MNXR96775

73. Phosphatidate phosphatase (periplasmic, n-C14:0) (PAPA140pp)
   H2O + 1,2-ditetradecanoyl-sn-glycerol 3-phosphate → 1,2-Diacyl-sn-glycerol (ditetradecanoyl, n-C14:0) + Phosphate  (periplasm)
   MetaNetX MNXR102348

74. Cardiolipin synthase (periplasmic, n-C14:1) (CLPNS141pp)
   2 Phosphatidylglycerol (ditetradec-7-enoyl, n-C14:1) ⇌ Cardiolipin (tetratetradec-7-enoyl, n-C14:1) + Glycerol  (periplasm)
   Genes: k141_117_31 or k141_45_24
   MetaNetX MNXR96783

75. Cardiolipin hydrolase (periplasm, n-C14:1) (CLPNH141pp)
   Cardiolipin (tetratetradec-7-enoyl, n-C14:1) + H2O → H+ + 1,2-ditetradec-7-enoyl-sn-glycerol 3-phosphate + Phosphatidylglycerol (ditetradec-7-enoyl, n-C14:1)  (periplasm)
   MetaNetX MNXR96776

76. Phosphatidate phosphatase (periplasmic, n-C14:1) (PAPA141pp)
   H2O + 1,2-ditetradec-7-enoyl-sn-glycerol 3-phosphate → 1,2-Diacyl-sn-glycerol (ditetradec-7-enoyl, n-C14:1) + Phosphate  (periplasm)
   MetaNetX MNXR102349

77. Phospholipase A1 (phosphatidylglycerol, n-C14:1) (periplasm) (PLIPA1G141pp)
   H2O + Phosphatidylglycerol (ditetradec-7-enoyl, n-C14:1) → 2-Acyl-sn-glycero-3-phosphoglycerol (n-C14:1) + H+ + Tetradecenoate (n-C14:1)  (periplasm)
   MetaNetX MNXR102983

78. Cardiolipin synthase (periplasmic, n-C16:0) (CLPNS160pp)
   2 Phosphatidylglycerol (dihexadecanoyl, n-C16:0) ⇌ Cardiolipin (tetrahexadecanoyl, n-C16:0) + Glycerol  (periplasm)
   Genes: k141_117_31 or k141_45_24
   MetaNetX MNXR96784

79. Cardiolipin hydrolase (periplasm, n-C16:0) (CLPNH160pp)
   Cardiolipin (tetrahexadecanoyl, n-C16:0) + H2O → H+ + 1,2-dihexadecanoyl-sn-glycerol 3-phosphate + Phosphatidylglycerol (dihexadecanoyl, n-C16:0)  (periplasm)
   MetaNetX MNXR96777

80. Phosphatidate phosphatase (periplasmic, n-C16:0) (PAPA160pp), EC 3.1.3.4
   H2O + 1,2-dihexadecanoyl-sn-glycerol 3-phosphate → 1,2-Diacyl-sn-glycerol (dihexadecanoyl, n-C16:0) + Phosphate  (periplasm)
   MetaNetX MNXR102350

81. Cardiolipin synthase (periplasmic, n-C16:1) (CLPNS161pp)
   2 Phosphatidylglycerol (dihexadec-9-enoyl, n-C16:1) ⇌ Cardiolipin (tetrahexadec-9-enoyl, n-C16:1) + Glycerol  (periplasm)
   Genes: k141_117_31 or k141_45_24
   MetaNetX MNXR96786

82. Cardiolipin hydrolase (periplasm, n-C16:1) (CLPNH161pp)
   Cardiolipin (tetrahexadec-9-enoyl, n-C16:1) + H2O → H+ + 1,2-dihexadec-9-enoyl-sn-glycerol 3-phosphate + Phosphatidylglycerol (dihexadec-9-enoyl, n-C16:1)  (periplasm)
   MetaNetX MNXR96778

83. Phosphatidate phosphatase (periplasmic, n-C16:1) (PAPA161pp)
   H2O + 1,2-dihexadec-9-enoyl-sn-glycerol 3-phosphate → 1,2-Diacyl-sn-glycerol (dihexadec-9-enoyl, n-C16:1) + Phosphate  (periplasm)
   MetaNetX MNXR102353

84. Phospholipase A1 (phosphatidylglycerol, n-C16:1) (periplasm) (PLIPA1G161pp)
   H2O + Phosphatidylglycerol (dihexadec-9-enoyl, n-C16:1) → 2-Acyl-sn-glycero-3-phosphoglycerol (n-C16:1) + H+ + Hexadecenoate (n-C16:1)  (periplasm)
   MetaNetX MNXR102985

85. Cardiolipin synthase (periplasmic, n-C18:0) (CLPNS180pp)
   2 Phosphatidylglycerol (dioctadecanoyl, n-C18:0) ⇌ Cardiolipin (tetraoctadecanoyl, n-C18:0) + Glycerol  (periplasm)
   Genes: k141_117_31 or k141_45_24
   MetaNetX MNXR96787

86. Cardiolipin hydrolase (periplasm, n-C18:0) (CLPNH180pp)
   Cardiolipin (tetraoctadecanoyl, n-C18:0) + H2O → H+ + 1,2-dioctadecanoyl-sn-glycerol 3-phosphate + Phosphatidylglycerol (dioctadecanoyl, n-C18:0)  (periplasm)
   MetaNetX MNXR96779

87. Phosphatidate phosphatase (periplasmic, n-C18:0) (PAPA180pp)
   H2O + 1,2-dioctadecanoyl-sn-glycerol 3-phosphate → 1,2-Diacyl-sn-glycerol (dioctadecanoyl, n-C18:0) + Phosphate  (periplasm)
   MetaNetX MNXR102354

88. Cardiolipin synthase (periplasmic, n-C18:1) (CLPNS181pp)
   2 Phosphatidylglycerol (dioctadec-11-enoyl, n-C18:1) ⇌ Cardiolipin (tetraoctadec-11-enoyl, n-C18:1) + Glycerol  (periplasm)
   Genes: k141_117_31 or k141_45_24
   MetaNetX MNXR96788

89. Cardiolipin hydrolase (periplasm, n-C18:1) (CLPNH181pp)
   Cardiolipin (tetraoctadec-11-enoyl, n-C18:1) + H2O → H+ + 1,2-dioctadec-11-enoyl-sn-glycerol 3-phosphate + Phosphatidylglycerol (dioctadec-11-enoyl, n-C18:1)  (periplasm)
   MetaNetX MNXR96780

90. Phosphatidate phosphatase (periplasmic, n-C18:1) (PAPA181pp)
   H2O + 1,2-dioctadec-11-enoyl-sn-glycerol 3-phosphate → 1,2-Diacyl-sn-glycerol (dioctadec-11-enoyl, n-C18:1) + Phosphate  (periplasm)
   MetaNetX MNXR102356

91. Phospholipase A1 (phosphatidylglycerol, n-C18:1) (periplasm) (PLIPA1G181pp)
   H2O + Phosphatidylglycerol (dioctadec-11-enoyl, n-C18:1) → 2-Acyl-sn-glycero-3-phosphoglycerol (n-C18:1) + H+ + Octadecenoate (n-C18:1)  (periplasm)
   MetaNetX MNXR102987

92. Phosphatidylglycerol phosphate phosphatase (periplasm, n-C14:0) (PGPP140pp)
   H2O + Phosphatidylglycerophosphate (ditetradecanoyl, n-C14:0) → Phosphatidylglycerol (ditetradecanoyl, n-C14:0) + Phosphate  (periplasm)
   Genes: k141_42_24
   MetaNetX MNXR102561

93. Phosphatidylglycerol phosphate phosphatase (periplasm, n-C14:1) (PGPP141pp)
   H2O + Phosphatidylglycerophosphate (ditetradec-7-enoyl, n-C14:1) → Phosphatidylglycerol (ditetradec-7-enoyl, n-C14:1) + Phosphate  (periplasm)
   Genes: k141_42_24
   MetaNetX MNXR102562

94. Phosphatidylglycerol phosphate phosphatase (periplasm, n-C16:0) (PGPP160pp), EC 3.1.3.27
   H2O + Phosphatidylglycerophosphate (dihexadecanoyl, n-C16:0) → Phosphatidylglycerol (dihexadecanoyl, n-C16:0) + Phosphate  (periplasm)
   Genes: k141_42_24
   MetaNetX MNXR102563

95. Phosphatidylglycerol phosphate phosphatase (periplasm, n-C16:1) (PGPP161pp), EC 3.1.3.27
   H2O + Phosphatidylglycerophosphate (dihexadec-9-enoyl, n-C16:1) → Phosphatidylglycerol (dihexadec-9-enoyl, n-C16:1) + Phosphate  (periplasm)
   Genes: k141_42_24
   MetaNetX MNXR102565

96. Phosphatidylglycerol phosphate phosphatase (periplasm, n-C18:0) (PGPP180pp), EC 3.1.3.27
   H2O + Phosphatidylglycerophosphate (dioctadecanoyl, n-C18:0) → Phosphatidylglycerol (dioctadecanoyl, n-C18:0) + Phosphate  (periplasm)
   Genes: k141_42_24
   MetaNetX MNXR102566

97. Phosphatidylglycerol phosphate phosphatase (periplasm, n-C18:1) (PGPP181pp), EC 3.1.3.27
   H2O + Phosphatidylglycerophosphate (dioctadec-11-enoyl, n-C18:1) → Phosphatidylglycerol (dioctadec-11-enoyl, n-C18:1) + Phosphate  (periplasm)
   Genes: k141_42_24
   MetaNetX MNXR102567

98. Phospholipase A1 (phosphatidylethanolamine, n-C12:0) (periplasm) (PLIPA1E120pp)
   H2O + Phosphatidylethanolamine (didodecanoyl, n-C12:0) → 2-Acyl-sn-glycero-3-phosphoethanolamine (n-C12:0) + Dodecanoate (n-C12:0) + H+  (periplasm)
   MetaNetX MNXR102974

99. Phospholipase A1 (phosphatidylethanolamine, n-C14:0) (periplasm) (PLIPA1E140pp)
   H2O + Phosphatidylethanolamine (ditetradecanoyl, n-C14:0) → 2-Acyl-sn-glycero-3-phosphoethanolamine (n-C14:0) + H+ + Tetradecanoate (n-C14:0)  (periplasm)
   MetaNetX MNXR102975

100. Phospholipase A1 (phosphatidylethanolamine, n-C14:1) (periplasm) (PLIPA1E141pp)
   H2O + Phosphatidylethanolamine (ditetradec-7-enoyl, n-C14:1) → 2-Acyl-sn-glycero-3-phosphoethanolamine (n-C14:1) + H+ + Tetradecenoate (n-C14:1)  (periplasm)
   MetaNetX MNXR102976

101. Phospholipase A1 (phosphatidylethanolamine, n-C16:0) (periplasm) (PLIPA1E160pp), EC 3.1.1.32
   H2O + Phosphatidylethanolamine (dihexadecanoyl, n-C16:0) → 2-Acyl-sn-glycero-3-phosphoethanolamine (n-C16:0) + H+ + Hexadecanoate (n-C16:0)  (periplasm)
   MetaNetX MNXR102977

102. Phospholipase A1 (phosphatidylethanolamine, n-C16:1) (periplasm) (PLIPA1E161pp)
   H2O + Phosphatidylethanolamine (dihexadec-9enoyl, n-C16:1) → 2-Acyl-sn-glycero-3-phosphoethanolamine (n-C16:1) + H+ + Hexadecenoate (n-C16:1)  (periplasm)
   MetaNetX MNXR102978

103. Phospholipase A1 (phosphatidylethanolamine, n-C18:0) (periplasm) (PLIPA1E180pp), EC 3.1.1.32
   H2O + Phosphatidylethanolamine (dioctadecanoyl, n-C18:0) → 2-Acyl-sn-glycero-3-phosphoethanolamine (n-C18:0) + H+ + Octadecanoate (n-C18:0)  (periplasm)
   MetaNetX MNXR102979

104. Phospholipase A1 (phosphatidylethanolamine, n-C18:1) (periplasm) (PLIPA1E181pp)
   H2O + Phosphatidylethanolamine (dioctadec-11-enoyl, n-C18:1) → 2-Acyl-sn-glycero-3-phosphoethanolamine (n-C18:1) + H+ + Octadecenoate (n-C18:1)  (periplasm)
   MetaNetX MNXR102980

105. Phospholipase A2 (phosphatidylethanolamine, n-C12:0) (periplasm) (PLIPA2E120pp)
   H2O + Phosphatidylethanolamine (didodecanoyl, n-C12:0) → 1-Acyl-sn-glycero-3-phosphoethanolamine (n-C12:0) + Dodecanoate (n-C12:0) + H+  (periplasm)
   MetaNetX MNXR102996

106. Lysophospholipase L1 (2-acylglycerophosphoethanolamine, n-C12:0) (periplasm) (LPLIPAL1E120pp)
   1-Acyl-sn-glycero-3-phosphoethanolamine (n-C12:0) + H2O → Dodecanoate (n-C12:0) + Sn-Glycero-3-phosphoethanolamine + H+  (periplasm)
   MetaNetX MNXR101148

Genes: k141_156_39, k141_76_5, k141_148_11, k141_30_56, k141_117_31, k141_45_24, k141_76_18, k141_99_174, k141_117_13, k141_156_66, k141_123_2, k141_107_18, k141_123_15, k141_42_24, k141_42_26, k141_117_55, k141_117_56